Glycerolipid metabolism in Pseudomonas syringae
Subsystem of Pseudomonas_syringae_pv__tomato_DC3000_SEED_model (roschlec/phdproject), a genome-scale metabolic model of Pseudomonas syringae. It holds 5 reactions and 17 genes.
The model file names no subsystems; reactions are grouped by the subsystem or pathway that their identifiers have in BiGG, VMH, KEGG or MetaCyc, so a group may be only a fragment of its pathway.

1. ATP:glycerol 3-phosphotransferase, EC 2.7.1.30
   ATP + Glycerol <-> ADP + H+ + Glycerol-3-phosphate  (cytosol_0)
   Genes: fig|6666666.380013.peg.4424 or fig|6666666.380013.peg.2531

2. Glycerol:NAD+ oxidoreductase, EC 1.1.1.-, 1.1.1.1, 1.1.1.21
   NAD + Glycerol <-> NADH + H+ + D-Glyceraldehyde  (cytosol_0)
   Genes: fig|6666666.380013.peg.2843 or fig|6666666.380013.peg.1418 or fig|6666666.380013.peg.4550 or fig|6666666.380013.peg.3124 or fig|6666666.380013.peg.2292

3. D-Glyceraldehyde:NAD+ oxidoreductase, EC 1.2.1.3
   H2O + NAD + D-Glyceraldehyde -> NADH + 2 H+ + Glycerate  (cytosol_0)
   Genes: fig|6666666.380013.peg.460 or fig|6666666.380013.peg.775 or fig|6666666.380013.peg.3239 or fig|6666666.380013.peg.1976 or fig|6666666.380013.peg.2818 or fig|6666666.380013.peg.102

4. ATP:glycerone phosphotransferase, EC 2.7.1.29
   ATP + Glycerone <-> ADP + H+ + Glycerone-phosphate  (cytosol_0)
   Genes: fig|6666666.380013.peg.2979 or (fig|6666666.380013.peg.3372 or fig|6666666.380013.peg.3373)

5. Digalactosyl-diacylglycerol galactohydrolase, EC 3.2.1.22
   H2O + DGDG <-> Galactose + MGDG  (cytosol_0)
   Genes: fig|6666666.380013.peg.943